One subsystem of GCA_900200035.1 (dienerlab/2026_strain_course), a genome-scale metabolic model of an organism or community that the file does not name: 88 reactions and 13 genes.

1. Dodecanoyl-[acyl-carrier protein]:malonyl-CoA C-acyltransferase(decarboxylating, oxoacyl- and enoyl-reducing), EC 1.3.1.9
   H+ + NADH + (2E)-Dodecenoyl-[acp] → NAD + Dodecanoyl-ACP  (cytosol)
   Genes: FZTC01000017_1_367 or FZTC01000020_1_99 or FZTC01000034_1_26

2. dodecanoyl-[acyl-carrier-protein]:malonyl-[acyl-carrier-protein] C-acyltransferase (decarboxylating), EC 2.3.1.179, 2.3.1.41
   H+ + Dodecanoyl-ACP + Malonyl-acyl-carrierprotein- → CO2 + 3-oxotetradecanoyl-acp + ACP  (cytosol)
   Genes: FZTC01000012_1_165 or FZTC01000015_1_62 or FZTC01000015_1_66 or FZTC01000017_1_188 or FZTC01000017_1_192 or FZTC01000020_1_99 or FZTC01000022_1_248 or FZTC01000034_1_26

3. (3R)-3-Hydroxytetradecanoyl-[acyl-carrier-protein]:NADP+ oxidoreductase, EC 1.1.1.100
   NADP + HMA ⇌ H+ + NADPH + 3-oxotetradecanoyl-acp  (cytosol)
   Genes: FZTC01000017_1_190 or FZTC01000020_1_99 or FZTC01000034_1_26 or FZTC01000034_1_28

4. (3R)-3-Hydroxybutanoyl-[acyl-carrier-protein] hydro-lyase, EC 4.2.1.59
   (R)-3-Hydroxybutanoyl-[acyl-carrier protein] → H2O + But-2-enoyl-[acyl-carrier protein]  (cytosol)
   Genes: FZTC01000014_1_346 or FZTC01000015_1_914

5. Butyryl-[acyl-carrier protein]:malonyl-CoA C-acyltransferase(decarboxylating, oxoacyl- and enoyl-reducing), EC 1.3.1.9
   H+ + NADH + But-2-enoyl-[acyl-carrier protein] → NAD + Butyryl-ACP  (cytosol)
   Genes: FZTC01000017_1_367 or FZTC01000020_1_99 or FZTC01000034_1_26

6. butyryl-[acyl-carrier protein]:malonyl-[acyl-carrier-protein] C-acyltransferase (decarboxylating), EC 2.3.1.179, 2.3.1.41
   H+ + Butyryl-ACP + Malonyl-acyl-carrierprotein- → CO2 + 3-Oxohexanoyl-[acp] + ACP  (cytosol)
   Genes: FZTC01000012_1_165 or FZTC01000015_1_62 or FZTC01000015_1_66 or FZTC01000017_1_188 or FZTC01000017_1_192 or FZTC01000020_1_99 or FZTC01000022_1_248 or FZTC01000034_1_26

7. (3R)-3-Hydroxyhexanoyl-[acyl-carrier-protein]:NADP+ oxidoreductase, EC 1.1.1.100
   NADP + D-3-Hydroxyhexanoyl-[acp] ⇌ H+ + NADPH + 3-Oxohexanoyl-[acp]  (cytosol)
   Genes: FZTC01000017_1_190 or FZTC01000020_1_99 or FZTC01000034_1_26 or FZTC01000034_1_28

8. Butyryl-[acyl-carrier protein]:malonyl-CoA C-acyltransferase(decarboxylating, oxoacyl- and enoyl-reducing and thioester-hydrolysing), EC 1.3.1.10, 1.3.1.104, 1.3.1.39
   H+ + NADPH + But-2-enoyl-[acyl-carrier protein] → NADP + Butyryl-ACP  (cytosol)
   Genes: FZTC01000017_1_367

9. 3-hydroxyacyl-[acyl-carrier-protein] dehydratase (n-C4:0), EC 4.2.1.59
   (R)-3-Hydroxyacyl-[acyl-carrier protein] ⇌ H2O + But-2-enoyl-[acyl-carrier protein]  (cytosol)
   Genes: FZTC01000014_1_346 or FZTC01000015_1_914

10. (3R)-3-Hydroxybutanoyl-[acyl-carrier-protein] hydro-lyase, EC 4.2.1.59
   D-3-Hydroxyhexanoyl-[acp] ⇌ H2O + (2E)-Hexenoyl-[acp]  (cytosol)
   Genes: FZTC01000014_1_346 or FZTC01000015_1_914 or FZTC01000020_1_99 or FZTC01000034_1_26

11. Hexanoyl-[acyl-carrier protein]:malonyl-CoA C-acyltransferase(decarboxylating, oxoacyl- and enoyl-reducing), EC 1.3.1.9
   H+ + NADH + (2E)-Hexenoyl-[acp] → NAD + Hexanoyl-ACP  (cytosol)
   Genes: FZTC01000017_1_367 or FZTC01000020_1_99 or FZTC01000034_1_26

12. hexanoyl-[acyl-carrier protein]:malonyl-[acyl-carrier-protein] C-acyltransferase (decarboxylating), EC 2.3.1.179, 2.3.1.41
   H+ + Hexanoyl-ACP + Malonyl-acyl-carrierprotein- → CO2 + 3-oxooctanoyl-acp + ACP  (cytosol)
   Genes: FZTC01000012_1_165 or FZTC01000015_1_62 or FZTC01000015_1_66 or FZTC01000017_1_188 or FZTC01000017_1_192 or FZTC01000020_1_99 or FZTC01000022_1_248 or FZTC01000034_1_26

13. (3R)-3-Hydroxyoctanoyl-[acyl-carrier-protein]:NADP+ oxidoreductase, EC 1.1.1.100
   NADP + (R)-3-Hydroxyoctanoyl-[acyl-carrier protein] ⇌ H+ + NADPH + 3-oxooctanoyl-acp  (cytosol)
   Genes: FZTC01000017_1_190 or FZTC01000020_1_99 or FZTC01000034_1_26 or FZTC01000034_1_28

14. Hexanoyl-[acyl-carrier protein]:oxoacyl- and enoyl-reducing and thioester-hydrolysing), EC 1.3.1.10, 1.3.1.104, 1.3.1.39
   H+ + NADPH + (2E)-Hexenoyl-[acp] → NADP + Hexanoyl-ACP  (cytosol)
   Genes: FZTC01000017_1_367 or FZTC01000020_1_99 or FZTC01000034_1_26

15. (3R)-3-Hydroxypalmitoyl-[acyl-carrier-protein] hydro-lyase, EC 4.2.1.59
   R-3-hydroxypalmitoyl-acyl-carrierprotein- ⇌ H2O + (2E)-Hexadecenoyl-[acp]  (cytosol)
   Genes: FZTC01000014_1_346 or FZTC01000015_1_914 or FZTC01000020_1_99 or FZTC01000034_1_26

16. Hexadecanoyl-[acyl-carrier protein]:malonyl-CoA C-acyltransferase(decarboxylating, oxoacyl- and enoyl-reducing), EC 1.3.1.9
   H+ + NADH + (2E)-Hexadecenoyl-[acp] → NAD + hexadecanoyl-acp  (cytosol)
   Genes: FZTC01000017_1_367 or FZTC01000020_1_99 or FZTC01000034_1_26

17. Hexadecanoyl-[acyl-carrier protein:malonyl-CoA C-acyltransferase(decarboxylating, oxoacyl- and enoyl-reducing and thioester-hydrolysing), EC 1.3.1.10, 1.3.1.104, 1.3.1.39
   H+ + NADPH + (2E)-Hexadecenoyl-[acp] → NADP + hexadecanoyl-acp  (cytosol)
   Genes: FZTC01000017_1_367 or FZTC01000020_1_99 or FZTC01000034_1_26

18. trans hexadecenoyl-[acp] reductase, EC 1.3.1.9
   H+ + NADH + (2E)-Hexadecenoyl-[acp] → NAD + Palmitoyl-ACP  (cytosol)
   Genes: FZTC01000017_1_367

19. 3-oxoacyl-[acyl-carrier-protein] synthase (n-C18:0), EC 2.3.1.179, 2.3.1.41
   H+ + Malonyl-acyl-carrierprotein- + Palmitoyl-ACP → CO2 + ACP + 3-Oxooctadecanoyl-[acyl-carrier protein]  (cytosol)
   Genes: FZTC01000012_1_165 or FZTC01000015_1_62 or FZTC01000015_1_66 or FZTC01000017_1_192 or FZTC01000022_1_248

20. 3-oxoacyl-[acyl-carrier-protein] reductase (n-C18:0), EC 1.1.1.100
   H+ + NADPH + 3-Oxooctadecanoyl-[acyl-carrier protein] ⇌ NADP + R-3-Hydroxyoctadecanoyl-acyl-carrierprotein-  (cytosol)
   Genes: FZTC01000017_1_190 or FZTC01000034_1_28

21. 3-hydroxyacyl-[acyl-carrier-protein] dehydratase (n-C18:0), EC 4.2.1.59
   R-3-Hydroxyoctadecanoyl-acyl-carrierprotein- → H2O + trans-octadec-2-enoyl-[acyl-carrier protein]  (cytosol)
   Genes: FZTC01000014_1_346 or FZTC01000015_1_914

22. trans hexadecenoyl-[acp] reductase (NADPH, B-specific), EC 1.3.1.10, 1.3.1.104, 1.3.1.39
   H+ + NADPH + (2E)-Hexadecenoyl-[acp] ⇌ NADP + Palmitoyl-ACP  (cytosol)
   Genes: FZTC01000017_1_367

23. (3R)-3-Hydroxybutanoyl-[acyl-carrier-protein] hydro-lyase, EC 4.2.1.59
   (R)-3-Hydroxyoctanoyl-[acyl-carrier protein] → H2O + (2E)-Octenoyl-[acp]  (cytosol)
   Genes: FZTC01000014_1_346 or FZTC01000015_1_914 or FZTC01000020_1_99 or FZTC01000034_1_26

24. Octanoyl-[acyl-carrier protein]:malonyl-CoA C-acyltransferase(decarboxylating, oxoacyl- and enoyl-reducing), EC 1.3.1.9
   H+ + NADH + (2E)-Octenoyl-[acp] → NAD + Octanoyl-ACP  (cytosol)
   Genes: FZTC01000017_1_367 or FZTC01000020_1_99 or FZTC01000034_1_26

25. Octanoyl-[acyl-carrier protein]:malonyl-[acyl-carrier-protein] C-acyltransferase (decarboxylating), EC 2.3.1.179, 2.3.1.41
   H+ + Octanoyl-ACP + Malonyl-acyl-carrierprotein- → CO2 + 3-oxodecanoyl-acp + ACP  (cytosol)
   Genes: FZTC01000012_1_165 or FZTC01000015_1_62 or FZTC01000015_1_66 or FZTC01000017_1_188 or FZTC01000017_1_192 or FZTC01000020_1_99 or FZTC01000022_1_248 or FZTC01000034_1_26

26. (3R)-3-Hydroxydecanoyl-[acyl-carrier-protein]:NADP+ oxidoreductase, EC 1.1.1.100
   H+ + NADPH + 3-oxodecanoyl-acp → NADP + (R)-3-Hydroxydecanoyl-[acyl-carrier protein]  (cytosol)
   Genes: FZTC01000017_1_190 or FZTC01000020_1_99 or FZTC01000034_1_26 or FZTC01000034_1_28

27. (3R)-3-Hydroxybutanoyl-[acyl-carrier-protein] hydro-lyase, EC 4.2.1.59
   (R)-3-Hydroxydecanoyl-[acyl-carrier protein] ⇌ H2O + (2E)-Decenoyl-[acp]  (cytosol)
   Genes: FZTC01000014_1_346 or FZTC01000015_1_914 or FZTC01000020_1_99 or FZTC01000034_1_26

28. Decanoyl-[acyl-carrier protein]:malonyl-CoA C-acyltransferase(decarboxylating, oxoacyl- and enoyl-reducing), EC 1.3.1.9
   H+ + NADH + (2E)-Decenoyl-[acp] → NAD + Decanoyl-ACP  (cytosol)
   Genes: FZTC01000017_1_367 or FZTC01000020_1_99 or FZTC01000034_1_26

29. Decanoyl-[acyl-carrier protein]:malonyl-[acyl-carrier-protein] C-acyltransferase (decarboxylating), EC 2.3.1.179, 2.3.1.41
   H+ + Decanoyl-ACP + Malonyl-acyl-carrierprotein- → CO2 + 3-oxododecanoyl-acp + ACP  (cytosol)
   Genes: FZTC01000012_1_165 or FZTC01000015_1_62 or FZTC01000015_1_66 or FZTC01000017_1_188 or FZTC01000017_1_192 or FZTC01000020_1_99 or FZTC01000022_1_248 or FZTC01000034_1_26

30. (3R)-3-Hydroxydodecanoyl-[acyl-carrier-protein]:NADP+ oxidoreductase, EC 1.1.1.100
   NADP + D-3-Hydroxydodecanoyl-[acp] ⇌ H+ + NADPH + 3-oxododecanoyl-acp  (cytosol)
   Genes: FZTC01000017_1_190 or FZTC01000020_1_99 or FZTC01000034_1_26 or FZTC01000034_1_28

31. Decanoyl-[acyl-carrier protein]:malonyl-CoA C-acyltransferase(decarboxylating, oxoacyl- and enoyl-reducing and thioester-hydrolysing), EC 1.3.1.10, 1.3.1.104, 1.3.1.39
   H+ + NADPH + (2E)-Decenoyl-[acp] → NADP + Decanoyl-ACP  (cytosol)
   Genes: FZTC01000017_1_367 or FZTC01000020_1_99 or FZTC01000034_1_26

32. Octanoyl-[acyl-carrier protein]:malonyl-CoA C-acyltransferase(decarboxylating, oxoacyl- and enoyl-reducing and thioester-hydrolysing), EC 1.3.1.10, 1.3.1.104, 1.3.1.39
   H+ + NADPH + (2E)-Octenoyl-[acp] → NADP + Octanoyl-ACP  (cytosol)
   Genes: FZTC01000017_1_367 or FZTC01000020_1_99 or FZTC01000034_1_26

33. (3R)-3-Hydroxypalmitoyl-[acyl-carrier-protein] hydro-lyase, EC 4.2.1.59
   HMA ⇌ H2O + (2E)-Tetradecenoyl-[acp]  (cytosol)
   Genes: FZTC01000014_1_346 or FZTC01000015_1_914 or FZTC01000020_1_99 or FZTC01000034_1_26

34. Tetradecanoyl-[acyl-carrier protein]:malonyl-CoA C-acyltransferase(decarboxylating, oxoacyl- and enoyl-reducing), EC 1.3.1.9
   H+ + NADH + (2E)-Tetradecenoyl-[acp] → NAD + Myristoyl-ACP  (cytosol)
   Genes: FZTC01000017_1_367 or FZTC01000020_1_99 or FZTC01000034_1_26

35. Tetradecanoyl-[acyl-carrier protein]:malonyl-[acyl-carrier-protein] C-acyltransferase (decarboxylating), EC 2.3.1.179, 2.3.1.41
   H+ + Myristoyl-ACP + Malonyl-acyl-carrierprotein- → CO2 + 3-oxohexadecanoyl-acp + ACP  (cytosol)
   Genes: FZTC01000012_1_165 or FZTC01000015_1_62 or FZTC01000015_1_66 or FZTC01000017_1_188 or FZTC01000017_1_192 or FZTC01000020_1_99 or FZTC01000022_1_248 or FZTC01000034_1_26

36. (3R)-3-Hydroxypalmitoyl-[acyl-carrier-protein]:NADP+ oxidoreductase, EC 1.1.1.100
   NADP + R-3-hydroxypalmitoyl-acyl-carrierprotein- ⇌ H+ + NADPH + 3-oxohexadecanoyl-acp  (cytosol)
   Genes: FZTC01000017_1_190 or FZTC01000020_1_99 or FZTC01000034_1_26 or FZTC01000034_1_28

37. Tetradecanoyl-[acyl-carrier protein]:malonyl-CoA C-acyltransferase(decarboxylating, oxoacyl- and enoyl-reducing and thioester-hydrolysing), EC 1.3.1.10, 1.3.1.104, 1.3.1.39
   H+ + NADPH + (2E)-Tetradecenoyl-[acp] → NADP + Myristoyl-ACP  (cytosol)
   Genes: FZTC01000017_1_367 or FZTC01000020_1_99 or FZTC01000034_1_26

38. (3R)-3-Hydroxybutanoyl-[acyl-carrier protein]:NADP+ oxidoreductase, EC 1.1.1.100
   NADP + (R)-3-Hydroxybutanoyl-[acyl-carrier protein] ⇌ H+ + NADPH + Acetoacetyl-ACP  (cytosol)
   Genes: FZTC01000017_1_190 or FZTC01000020_1_99 or FZTC01000034_1_26 or FZTC01000034_1_28

39. Acyl-[acyl-carrier-protein]:malonyl-[acyl-carrier-protein] C-acyltransferase (decarboxylating), EC 2.3.1.179, 2.3.1.41
   H+ + Malonyl-acyl-carrierprotein- + Acetyl-ACP → CO2 + Acetoacetyl-ACP + ACP  (cytosol)
   Genes: FZTC01000012_1_165 or FZTC01000015_1_62 or FZTC01000015_1_66 or FZTC01000017_1_188 or FZTC01000017_1_192 or FZTC01000020_1_99 or FZTC01000022_1_248 or FZTC01000034_1_26

40. Dodecanoyl-[acyl-carrier protein]: malonyl-CoA C-acyltransferase(decarboxylating, oxoacyl- and enoyl-reducing and thioester-hydrolysing), EC 1.3.1.10, 1.3.1.104, 1.3.1.39
   H+ + NADPH + (2E)-Dodecenoyl-[acp] → NADP + Dodecanoyl-ACP  (cytosol)
   Genes: FZTC01000017_1_367 or FZTC01000020_1_99 or FZTC01000034_1_26

41. 4-methyl-3-oxo-hexanoyl-ACP:NADP+ oxidoreductase, EC 1.1.1.100
   H+ + NADPH + 4-methyl-3-oxo-hexanoyl-ACP ⇌ NADP + 4-methyl-3-hydroxy-hexanoyl-ACP  (cytosol)
   Genes: FZTC01000017_1_190 or FZTC01000034_1_28

42. 6-methyl-3-oxo-octanoyl-ACP:NADP+ oxidoreductase, EC 1.1.1.100
   H+ + NADPH + 6-methyl-3-oxo-octanoyl-ACP ⇌ NADP + 6-methyl-3-hydroxy-octanoyl-ACP  (cytosol)
   Genes: FZTC01000017_1_190 or FZTC01000034_1_28

43. 8-methyl-3-oxo-decanoyl-ACP:NADP+ oxidoreductase, EC 1.1.1.100
   H+ + NADPH + 8-methyl-3-oxo-decanoyl-ACP ⇌ NADP + 8-methyl-3-hydroxy-decanoyl-ACP  (cytosol)
   Genes: FZTC01000017_1_190 or FZTC01000034_1_28

44. 10-methyl-3-oxo-dodecanoyl-ACP:NADP+ oxidoreductase, EC 1.1.1.100
   H+ + NADPH + 10-methyl-3-oxo-dodecanoyl-ACP ⇌ NADP + 10-methyl-3-hydroxy-dodecanoyl-ACP  (cytosol)
   Genes: FZTC01000017_1_190 or FZTC01000034_1_28

45. 12-methyl-3-oxo-tetra-decanoyl-ACP:NADP+ oxidoreductase, EC 1.1.1.100
   H+ + NADPH + 12-methyl-3-oxo-tetra-decanoyl-ACP ⇌ NADP + 12-methyl-3-hydroxy-tetra-decanoyl-ACP  (cytosol)
   Genes: FZTC01000017_1_190 or FZTC01000034_1_28

46. 14-methyl-3-oxo-hexa-decanoyl-ACP:NADP+ oxidoreductase, EC 1.1.1.100
   H+ + NADPH + 14-methyl-3-oxo-hexa-decanoyl-ACP ⇌ NADP + 14-methyl-3-hydroxy-hexa-decanoyl-ACP  (cytosol)
   Genes: FZTC01000017_1_190 or FZTC01000034_1_28

47. 5-methyl-3-oxo-hexanoyl-ACP:NADP+ oxidoreductase, EC 1.1.1.100
   H+ + NADPH + 5-methyl-3-oxo-hexanoyl-ACP ⇌ NADP + 5-methyl-3-hydroxy-hexanoyl-ACP  (cytosol)
   Genes: FZTC01000017_1_190 or FZTC01000034_1_28

48. 7-methyl-3-oxo-octanoyl-ACP:NADP+ oxidoreductase, EC 1.1.1.100
   H+ + NADPH + 7-methyl-3-oxo-octanoyl-ACP ⇌ NADP + 7-methyl-3-hydroxy-octanoyl-ACP  (cytosol)
   Genes: FZTC01000017_1_190 or FZTC01000034_1_28

49. 9-methyl-3-oxo-decanoyl-ACP:NADP+ oxidoreductase, EC 1.1.1.100
   H+ + NADPH + 9-methyl-3-oxo-decanoyl-ACP ⇌ NADP + 9-methyl-3-hydroxy-decanoyl-ACP  (cytosol)
   Genes: FZTC01000017_1_190 or FZTC01000034_1_28

50. 11-methyl-3-oxo-dodecanoyl-ACP:NADP+ oxidoreductase, EC 1.1.1.100
   H+ + NADPH + 11-methyl-3-oxo-dodecanoyl-ACP ⇌ NADP + 11-methyl-3-hydroxy-dodecanoyl-ACP  (cytosol)
   Genes: FZTC01000017_1_190 or FZTC01000034_1_28

51. 13-methyl-3-oxo-tetra-decanoyl-ACP:NADP+ oxidoreductase, EC 1.1.1.100
   H+ + NADPH + 13-methyl-3-oxo-tetra-decanoyl-ACP ⇌ NADP + 13-methyl-3-hydroxy-tetra-decanoyl-ACP  (cytosol)
   Genes: FZTC01000017_1_190 or FZTC01000034_1_28

52. 15-methyl-3-oxo-hexa-decanoyl-ACP:NADP+ oxidoreductase, EC 1.1.1.100
   H+ + NADPH + 15-methyl-3-oxo-hexa-decanoyl-ACP ⇌ NADP + 15-methyl-3-hydroxy-hexa-decanoyl-ACP  (cytosol)
   Genes: FZTC01000017_1_190 or FZTC01000034_1_28

53. 4-methyl-3-oxo-pentanoyl-ACP:NADP+ oxidoreductase, EC 1.1.1.100
   H+ + NADPH + 4-methyl-3-oxo-pentanoyl-ACP ⇌ NADP + 4-methyl-3-hydroxy-pentanoyl-ACP  (cytosol)
   Genes: FZTC01000017_1_190 or FZTC01000034_1_28

54. 6-methyl-3-oxo-heptanoyl-ACP:NADP+ oxidoreductase, EC 1.1.1.100
   H+ + NADPH + 6-methyl-3-oxo-heptanoyl-ACP ⇌ NADP + 6-methyl-3-hydroxy-heptanoyl-ACP  (cytosol)
   Genes: FZTC01000017_1_190 or FZTC01000034_1_28

55. 8-methyl-3-oxo-nonanoyl-ACP:NADP+ oxidoreductase, EC 1.1.1.100
   H+ + NADPH + 8-methyl-3-oxo-nonanoyl-ACP ⇌ NADP + 8-methyl-3-hydroxy-nonanoyl-ACP  (cytosol)
   Genes: FZTC01000017_1_190 or FZTC01000034_1_28

56. 10-methyl-3-oxo-undecanoyl-ACP:NADP+ oxidoreductase, EC 1.1.1.100
   H+ + NADPH + 10-methyl-3-oxo-undecanoyl-ACP ⇌ NADP + 10-methyl-3-hydroxy-undecanoyl-ACP  (cytosol)
   Genes: FZTC01000017_1_190 or FZTC01000034_1_28

57. 12-methyl-3-oxo-tridecanoyl-ACP:NADP+ oxidoreductase, EC 1.1.1.100
   H+ + NADPH + 12-methyl-3-oxo-tridecanoyl-ACP ⇌ NADP + 12-methyl-3-hydroxy-tridecanoyl-ACP  (cytosol)
   Genes: FZTC01000017_1_190 or FZTC01000034_1_28

58. 14-methyl-3-oxo-pentadecanoyl-ACP:NADP+ oxidoreductase, EC 1.1.1.100
   H+ + NADPH + 14-methyl-3-oxo-pentadecanoyl-ACP ⇌ NADP + 14-methyl-3-hydroxy-pentadecanoyl-ACP  (cytosol)
   Genes: FZTC01000017_1_190 or FZTC01000034_1_28

59. 3-Hydroxyoctodecanoyl-ACP:NADP+ oxidoreductase, EC 1.1.1.100
   H+ + NADPH + 3-Oxooctodecanoyl-ACP ⇌ NADP + 3-Hydroxyoctodecanoyl-ACP  (cytosol)
   Genes: FZTC01000017_1_190 or FZTC01000034_1_28

60. acyl-[acyl-carrier-protein]:NAD+ oxidoreductase, EC 1.3.1.9
   H+ + NADH + trans-2,3-Dehydroacyl-[acyl-carrier protein] → NAD + Acyl-[acyl-carrier protein]  (cytosol)
   Genes: FZTC01000017_1_367

61. Acyl-[acyl-carrier protein]:NADP+ oxidoreductase (A-specific), EC 1.3.1.10, 1.3.1.104, 1.3.1.39
   H+ + NADPH + trans-2,3-Dehydroacyl-[acyl-carrier protein] → NADP + Acyl-[acyl-carrier protein]  (cytosol)
   Genes: FZTC01000017_1_367

62. (3R)-3-Hydroxypalmitoyl-[acyl-carrier protein] hydro-lyase, EC 4.2.1.59
   R-3-hydroxypalmitoyl-acyl-carrierprotein- ⇌ H2O + 2-Hexadecenoyl-[acyl-carrier protein]  (cytosol)
   Genes: FZTC01000014_1_346 or FZTC01000015_1_914

63. rxn07579, EC 1.3.1.9
   H+ + NADH + (2E)-Octadecenoyl-[acp] → NAD + Stearoyl-[acyl-carrier protein]  (cytosol)
   Genes: FZTC01000017_1_367

64. 3-oxoacyl-[acyl-carrier-protein] synthase (n-C12:1), EC 2.3.1.179, 2.3.1.41
   H+ + Malonyl-acyl-carrierprotein- + cis-dec-3-enoyl-[acyl-carrier protein] → CO2 + ACP + 3-oxo-cis-dodec-5-enoyl-[acyl-carrier protein]  (cytosol)
   Genes: FZTC01000012_1_165 or FZTC01000015_1_62 or FZTC01000015_1_66 or FZTC01000017_1_192 or FZTC01000022_1_248

65. 3-oxoacyl-[acyl-carrier-protein] reductase (n-C12:1), EC 1.1.1.100
   H+ + NADPH + 3-oxo-cis-dodec-5-enoyl-[acyl-carrier protein] ⇌ NADP + (R)-3-hydroxy-cis-dodec-5-enoyl-[acyl-carrier protein]  (cytosol)
   Genes: FZTC01000017_1_190 or FZTC01000034_1_28

66. 3-hydroxyacyl-[acyl-carrier-protein] dehydratase (n-C12:1), EC 4.2.1.59
   (R)-3-hydroxy-cis-dodec-5-enoyl-[acyl-carrier protein] → H2O + trans-3-cis-5-dodecenoyl-[acyl-carrier protein]  (cytosol)
   Genes: FZTC01000014_1_346 or FZTC01000015_1_914

67. enoyl-[acyl-carrier-protein] reductase (NADH) (n-C12:1), EC 1.3.1.9
   H+ + NADH + trans-3-cis-5-dodecenoyl-[acyl-carrier protein] ⇌ NAD + cis-dodec-5-enoyl-[acyl-carrier protein]  (cytosol)
   Genes: FZTC01000017_1_367

68. 3-oxoacyl-[acyl-carrier-protein] synthase (n-C14:1), EC 2.3.1.179, 2.3.1.41
   H+ + Malonyl-acyl-carrierprotein- + cis-dodec-5-enoyl-[acyl-carrier protein] → CO2 + ACP + 3-oxo-cis-myristol-7-eoyl-[acyl-carrier protein]  (cytosol)
   Genes: FZTC01000012_1_165 or FZTC01000015_1_62 or FZTC01000015_1_66 or FZTC01000017_1_192 or FZTC01000022_1_248

69. 3-oxoacyl-[acyl-carrier-protein] reductase (n-C14:1), EC 1.1.1.100
   H+ + NADPH + 3-oxo-cis-myristol-7-eoyl-[acyl-carrier protein] ⇌ NADP + (R)-3-hydroxy-cis-myristol-7-eoyl-[acyl-carrier protein]  (cytosol)
   Genes: FZTC01000017_1_190 or FZTC01000034_1_28

70. 3-hydroxyacyl-[acyl-carrier-protein] dehydratase (n-C14:1), EC 4.2.1.59
   (R)-3-hydroxy-cis-myristol-7-eoyl-[acyl-carrier protein] → H2O + trans-3-cis-7-myristoleoyl-[acyl-carrier protein]  (cytosol)
   Genes: FZTC01000014_1_346 or FZTC01000015_1_914

71. enoyl-[acyl-carrier-protein] reductase (NADH) (n-C14:1), EC 1.3.1.9
   H+ + NADH + trans-3-cis-7-myristoleoyl-[acyl-carrier protein] ⇌ NAD + Tetradecenoyl-ACP  (cytosol)
   Genes: FZTC01000017_1_367

72. 3-oxoacyl-[acyl-carrier-protein] synthase (n-C16:1), EC 2.3.1.179, 2.3.1.41
   H+ + Malonyl-acyl-carrierprotein- + Tetradecenoyl-ACP → CO2 + ACP + 3-oxo-cis-palm-9-eoyl-[acyl-carrier protein]  (cytosol)
   Genes: FZTC01000012_1_165 or FZTC01000015_1_62 or FZTC01000015_1_66 or FZTC01000017_1_192 or FZTC01000022_1_248

73. 3-oxoacyl-[acyl-carrier-protein] reductase (n-C16:1), EC 1.1.1.100
   H+ + NADPH + 3-oxo-cis-palm-9-eoyl-[acyl-carrier protein] ⇌ NADP + (R)-3-hydroxy-cis-palm-9-eoyl-[acyl-carrier protein]  (cytosol)
   Genes: FZTC01000017_1_190 or FZTC01000034_1_28

74. 3-hydroxyacyl-[acyl-carrier-protein] dehydratase (n-C16:1), EC 4.2.1.59
   (R)-3-hydroxy-cis-palm-9-eoyl-[acyl-carrier protein] → H2O + trans-3-cis-9-palmitoleoyl-[acyl-carrier protein]  (cytosol)
   Genes: FZTC01000014_1_346 or FZTC01000015_1_914

75. enoyl-[acyl-carrier-protein] reductase (NADH) (n-C16:1), EC 1.3.1.9
   H+ + NADH + trans-3-cis-9-palmitoleoyl-[acyl-carrier protein] ⇌ NAD + Hexadecenoyl-ACP  (cytosol)
   Genes: FZTC01000017_1_367

76. 3-oxoacyl-[acyl-carrier-protein] synthase (n-C18:1), EC 2.3.1.179, 2.3.1.41
   H+ + Malonyl-acyl-carrierprotein- + Hexadecenoyl-ACP → CO2 + ACP + 3-oxo-cis-vacc-11-enoyl-[acyl-carrier protein]  (cytosol)
   Genes: FZTC01000012_1_165 or FZTC01000015_1_62 or FZTC01000015_1_66 or FZTC01000017_1_192 or FZTC01000022_1_248

77. 3-oxoacyl-[acyl-carrier-protein] reductase (n-C18:1), EC 1.1.1.100
   H+ + NADPH + 3-oxo-cis-vacc-11-enoyl-[acyl-carrier protein] ⇌ NADP + (R)-3-hydroxy-cis-vacc-11-enoyl-[acyl-carrier protein]  (cytosol)
   Genes: FZTC01000017_1_190 or FZTC01000034_1_28

78. 3-hydroxyacyl-[acyl-carrier-protein] dehydratase (n-C18:1), EC 4.2.1.59
   (R)-3-hydroxy-cis-vacc-11-enoyl-[acyl-carrier protein] → H2O + trans-3-cis-11-vacceoyl-[acyl-carrier protein]  (cytosol)
   Genes: FZTC01000014_1_346 or FZTC01000015_1_914

79. enoyl-[acyl-carrier-protein] reductase (NADH) (n-C18:1), EC 1.3.1.9
   H+ + NADH + trans-3-cis-11-vacceoyl-[acyl-carrier protein] ⇌ NAD + Octadecenoyl-ACP  (cytosol)
   Genes: FZTC01000017_1_367

80. enoyl-[acyl-carrier-protein] reductase (NADPH) (n-C18:1), EC 1.3.1.10, 1.3.1.104, 1.3.1.39
   H+ + NADPH + trans-3-cis-11-vacceoyl-[acyl-carrier protein] ⇌ NADP + Octadecenoyl-ACP  (cytosol)
   Genes: FZTC01000017_1_367

81. enoyl-[acyl-carrier-protein] reductase (NADPH) (n-C16:1), EC 1.3.1.10, 1.3.1.104, 1.3.1.39
   H+ + NADPH + trans-3-cis-9-palmitoleoyl-[acyl-carrier protein] ⇌ NADP + Hexadecenoyl-ACP  (cytosol)
   Genes: FZTC01000017_1_367

82. enoyl-[acyl-carrier-protein] reductase (NADPH) (n-C14:1), EC 1.3.1.10, 1.3.1.104, 1.3.1.39
   H+ + NADPH + trans-3-cis-7-myristoleoyl-[acyl-carrier protein] ⇌ NADP + Tetradecenoyl-ACP  (cytosol)
   Genes: FZTC01000017_1_367

83. enoyl-[acyl-carrier-protein] reductase (NADPH) (n-C12:1), EC 1.3.1.10, 1.3.1.104, 1.3.1.39
   H+ + NADPH + trans-3-cis-5-dodecenoyl-[acyl-carrier protein] ⇌ NADP + cis-dodec-5-enoyl-[acyl-carrier protein]  (cytosol)
   Genes: FZTC01000017_1_367

84. b-ketoacyl synthetase (Iso-C14:0), EC 2.3.1.179, 2.3.1.41
   12 H+ + 8 NADPH + 4 Malonyl-acyl-carrierprotein- + Iso-C6:0 ACP → 4 H2O + 4 CO2 + 8 NADP + 4 ACP + Iso-C14:0 ACP  (cytosol)
   Genes: FZTC01000012_1_165 or FZTC01000015_1_62 or FZTC01000015_1_66 or FZTC01000017_1_192 or FZTC01000022_1_248

85. b-ketoacyl synthetase (Iso-C15:0), EC 2.3.1.179, 2.3.1.41
   12 H+ + 8 NADPH + 4 Malonyl-acyl-carrierprotein- + Iso-C7:0 ACP → 4 H2O + 4 CO2 + 8 NADP + 4 ACP + iso-C15:0 ACP  (cytosol)
   Genes: FZTC01000012_1_165 or FZTC01000015_1_62 or FZTC01000015_1_66 or FZTC01000017_1_192 or FZTC01000022_1_248

86. b-ketoacyl synthetase (C15:0), EC 2.3.1.179, 2.3.1.41
   15 H+ + 10 NADPH + 5 Malonyl-acyl-carrierprotein- + Fatty Acid (n-C5:0 ACP) → 5 H2O + 5 CO2 + 10 NADP + 5 ACP + pentadecanoyl-ACP (n-C15:0ACP)  (cytosol)
   Genes: FZTC01000012_1_165 or FZTC01000015_1_62 or FZTC01000015_1_66 or FZTC01000017_1_192 or FZTC01000022_1_248

87. b-ketoacyl synthetase (Iso-C16:0), EC 2.3.1.179, 2.3.1.41
   15 H+ + 10 NADPH + 5 Malonyl-acyl-carrierprotein- + Iso-C6:0 ACP → 5 H2O + 5 CO2 + 10 NADP + 5 ACP + Iso-C16:0 ACP  (cytosol)
   Genes: FZTC01000012_1_165 or FZTC01000015_1_62 or FZTC01000015_1_66 or FZTC01000017_1_192 or FZTC01000022_1_248

88. b-ketoacyl synthetase (C17:0), EC 2.3.1.179, 2.3.1.41
   18 H+ + 12 NADPH + 6 Malonyl-acyl-carrierprotein- + Fatty Acid (n-C5:0 ACP) → 6 H2O + 6 CO2 + 12 NADP + 6 ACP + heptadecanoyl-ACP (n-C17:0ACP)  (cytosol)
   Genes: FZTC01000012_1_165 or FZTC01000015_1_62 or FZTC01000015_1_66 or FZTC01000017_1_192 or FZTC01000022_1_248

Subsystem: fatty acid elongation -- saturated